One subsystem of Path2Models BMID000000141294, a genome-scale metabolic model of Bifidobacterium animalis subsp. lactis (strain DSM 10140 / JCM 10602 / LMG 18314): 32 reactions and 23 genes.
The model assigns no subsystems; reactions are grouped by the KEGG pathway of their KEGG reaction, so a group may be only a fragment of its pathway. Arrows are two-way because the pipeline did not curate directions.

1. D-fructose-1,6-bisphosphate D-glyceraldehyde-3-phosphate-lyase (glycerone-phosphate-forming), EC 4.1.2.13
   D-fructofuranose 1,6-bisphosphate(4-) ⇌ D-glyceraldehyde 3-phosphate + glycerone phosphate  (intracellular)
   Genes: fbaA

2. D-glyceraldehyde-3-phosphate:NAD+ oxidoreductase (phosphorylating), EC 1.2.1.12, 1.2.1.13, 1.2.1.59
   H(+) + NADH(2-) + 3-phosphonato-D-glyceroyl phosphate(4-) ⇌ D-glyceraldehyde 3-phosphate + NAD(+) + phosphate  (intracellular)
   Genes: gap

3. D-glyceraldehyde-3-phosphate aldose-ketose-isomerase, EC 5.3.1.1
   glycerone phosphate ⇌ D-glyceraldehyde 3-phosphate  (intracellular)
   Genes: tpiA

4. D-glyceraldehyde-3-phosphate:NADP+ oxidoreductase (phosphorylating), EC 1.2.1.13, 1.2.1.59
   H(+) + 3-phosphonato-D-glyceroyl phosphate(4-) + NADPH ⇌ NADP(+) + D-glyceraldehyde 3-phosphate + phosphate  (intracellular)
   Genes: gap

5. Ethanol:NADP+ oxidoreductase, EC 1.1.1.1, 1.1.1.184, 1.1.1.191, 1.1.1.2, 1.1.1.21, 1.1.1.215, 1.1.1.263, 1.1.1.265, 1.1.1.283, 1.1.1.71, 1.1.1.72, 1.1.1.79, 1.1.1.91
   H(+) + NADPH + acetaldehyde ⇌ ethanol + NADP(+)  (intracellular)
   Genes: BALAT_RS00620 or adhE

6. ethanol:NAD+ oxidoreductase, EC 1.1.1.1, 1.1.1.6, 1.1.1.71, 1.1.1.78
   H(+) + NADH(2-) + acetaldehyde ⇌ ethanol + NAD(+)  (intracellular)
   Genes: BALAT_RS00620 or adhE

7. ethanol:cytochrome c oxidoreductase, EC 1.1.2.8
   2 H(+) + 2 ferrocytochrome c + acetaldehyde ⇌ 2 ferricytochrome c + ethanol  (intracellular)
   Genes: BALAT_RS00620 or adhE

8. ethanol:cytochrome c oxidoreductase, EC 1.1.2.7
   2 H(+) + 2 a reduced cytochrome cL + acetaldehyde ⇌ ethanol + 2 Cytochrome cL  (intracellular)
   Genes: BALAT_RS00620 or adhE

9. (S)-Lactate:NAD+ oxidoreductase, EC 1.1.1.27
   H(+) + NADH(2-) + pyruvate ⇌ (S)-lactate + NAD(+)  (intracellular)
   Genes: BALAT_RS01600 or BALAT_RS06020

10. enzyme N6-(dihydrolipoyl)lysine:NAD+ oxidoreductase, EC 1.8.1.4
   H(+) + NADH(2-) + Enzyme N6-(lipoyl)lysine ⇌ dihydrolipoylprotein + NAD(+)  (intracellular)
   Genes: BALAT_RS03465

11. acetyl-CoA:enzyme N6-(dihydrolipoyl)lysine S-acetyltransferase, EC 2.3.1.12
   dihydrolipoylprotein + acetyl-CoA(4-) ⇌ CoA + [Dihydrolipoyllysine-residue acetyltransferase] S-acetyldihydrolipoyllysine  (intracellular)
   Genes: BALAT_RS03465

12. R03270, EC 1.2.4.1
   H(+) + [Dihydrolipoyllysine-residue acetyltransferase] S-acetyldihydrolipoyllysine + Thiamine diphosphate ⇌ 2-Hydroxyethyl-ThPP + Enzyme N6-(lipoyl)lysine  (intracellular)
   Genes: BALAT_RS03465

13. pyruvate:thiamin diphosphate acetaldehydetransferase (decarboxylating), EC 1.2.4.1, 2.2.1.6, 4.1.1.1
   H(+) + H(+) + pyruvate + Thiamine diphosphate ⇌ CO(2) + 2-Hydroxyethyl-ThPP  (intracellular)
   Genes: ilvN or BALAT_RS01375 or BALAT_RS03465

14. pyruvate:ferredoxin 2-oxidoreductase (CoA-acetylating), EC 1.2.7.-, 1.2.7.1
   H(+) + CO(2) + reduced ferredoxin + acetyl-CoA(4-) ⇌ CoA + oxidized ferredoxin + pyruvate  (intracellular)
   Genes: BALAT_RS03465 or pflB

15. ATP:pyruvate 2-O-phosphotransferase, EC 2.7.1.40
   pyruvate + ATP ⇌ H(+) + ADP + phosphoenolpyruvate  (intracellular)
   Genes: pyk

16. 2-phospho-D-glycerate hydro-lyase (phosphoenolpyruvate-forming), EC 4.2.1.11
   H2O + phosphoenolpyruvate ⇌ 2-phospho-D-glycerate  (intracellular)
   Genes: eno

17. 2-Phospho-D-glycerate 2,3-phosphomutase, EC 5.4.2.1, 5.4.2.4
   3-phospho-D-glycerate ⇌ 2-phospho-D-glycerate  (intracellular)
   Genes: BALAT_RS02215 or BALAT_RS03685 or BALAT_RS03705 or BALAT_RS04655 or BALAT_RS07755

18. ATP:oxaloacetate carboxy-lyase (transphosphorylating;phosphoenolpyruvate-forming), EC 4.1.1.49
   CO(2) + ADP + phosphoenolpyruvate ⇌ ATP + oxaloacetate  (intracellular)
   Genes: BALAT_RS00345

19. GTP:oxaloacetate carboxy-lyase (adding GTP;phosphoenolpyruvate-forming), EC 4.1.1.32
   H(+) + oxaloacetate + GTP ⇌ CO(2) + GDP(2-) + phosphoenolpyruvate  (intracellular)
   Genes: BALAT_RS00345

20. ITP:oxaloacetate carboxy-lyase (adding ITP; phosphoenolpyruvate-forming), EC 4.1.1.32, 4.1.1.49
   H(+) + CO(2) + phosphoenolpyruvate + IDP ⇌ ITP(3-) + oxaloacetate  (intracellular)
   Genes: BALAT_RS00345

21. alpha-D-Glucose 6-phosphate ketol-isomerase, EC 5.3.1.9
   beta-D-fructofuranose 6-phosphate(2-) ⇌ alpha-D-glucose 6-phosphate(2-)  (intracellular)
   Genes: pgi

22. alpha-D-Glucose 1-phosphate 1,6-phosphomutase, EC 5.4.2.10, 5.4.2.2, 5.4.2.5, 5.4.2.6, 5.4.2.8
   alpha-D-glucose 6-phosphate(2-) ⇌ alpha-D-glucose 1-phosphate(2-)  (intracellular)
   Genes: pgm

23. alpha-D-Glucose 6-phosphate ketol-isomerase, EC 5.1.3.15, 5.3.1.9
   alpha-D-glucose 6-phosphate(2-) ⇌ beta-D-glucose 6-phosphate(2-)  (intracellular)
   Genes: pgi

24. D-glucose-6-phosphate aldose-ketose-isomerase, EC 5.3.1.9
   beta-D-fructofuranose 6-phosphate(2-) ⇌ beta-D-glucose 6-phosphate(2-)  (intracellular)
   Genes: pgi

25. Polyphosphate:D-glucose 6-phosphotransferase, EC 2.7.1.63
   beta-D-glucose + an oligophosphate ⇌ an oligophosphate + beta-D-glucose 6-phosphate(2-)  (intracellular)
   Genes: ppgK

26. Polyphosphate:D-glucose 6-phosphotransferase, EC 2.7.1.63
   an oligophosphate + alpha-D-glucose ⇌ an oligophosphate + alpha-D-glucose 6-phosphate(2-)  (intracellular)
   Genes: ppgK

27. ATP:alpha-D-glucose 6-phosphotransferase, EC 2.7.1.1, 2.7.1.2
   H(+) + alpha-D-glucose 6-phosphate(2-) + ADP ⇌ ATP + alpha-D-glucose  (intracellular)
   Genes: ppgK

28. alpha-D-Glucose 6-phosphate phosphohydrolase, EC 3.1.3.9
   H2O + alpha-D-glucose 6-phosphate(2-) ⇌ phosphate + alpha-D-glucose  (intracellular)
   Genes: ppgK

29. ADP:D-glucose 6-phosphotransferase, EC 2.7.1.147
   H(+) + AMP + alpha-D-glucose 6-phosphate(2-) ⇌ ADP + alpha-D-glucose  (intracellular)
   Genes: ppgK

30. ATP:beta-D-glucose 6-phosphotransferase, EC 2.7.1.1, 2.7.1.2
   H(+) + beta-D-glucose 6-phosphate(2-) + ADP ⇌ beta-D-glucose + ATP  (intracellular)
   Genes: ppgK

31. ADP:D-glucose 6-phosphotransferase, EC 2.7.1.147
   H(+) + AMP + beta-D-glucose 6-phosphate(2-) ⇌ beta-D-glucose + ADP  (intracellular)
   Genes: ppgK

32. ATP:3-phospho-D-glycerate 1-phosphotransferase, EC 2.7.2.3
   3-phosphonato-D-glyceroyl phosphate(4-) + ADP ⇌ 3-phospho-D-glycerate + ATP  (intracellular)
   Genes: BALAT_RS04200

Genes: fbaA, BALAT_RS00620, adhE, BALAT_RS01600, BALAT_RS06020, pyk, eno, BALAT_RS02215, BALAT_RS03685, BALAT_RS03705, BALAT_RS04655, BALAT_RS07755, gap, tpiA, pgi, pgm, BALAT_RS03465, BALAT_RS04200, ppgK, ilvN, BALAT_RS01375, pflB, BALAT_RS00345

Subsystem: Glycolysis / Gluconeogenesis